allOutput (diCenzo-GC/S_meliloti_pSymA_swapping): Aminoacyl-tRNA biosynthesis
Organism: an organism or community that the file does not name
21 reactions and 22 genes.
The model file names no subsystems; reactions are grouped by the subsystem or pathway that their identifiers have in BiGG, VMH, KEGG or MetaCyc, so a group may be only a fragment of its pathway.

reaction | equation | compartment | EC | gene rule | PMID
rxn06300: L-Alanyl-tRNA(Ala) synthetase | H+ + ATP + L-Alanine + tRNA(Ala) → PPi + AMP + L-Alanyl-tRNA | cytosol | 6.1.1.7 | smc00475 | -
rxn06432: L-Arginyl-tRNA(Arg) synthetase | H+ + ATP + L-Arginine + tRNA(Arg) → PPi + AMP + L-Arginyl-tRNA | cytosol | 6.1.1.19 | smc02073 | -
rxn06433: L-Aspartyl-tRNA(Asn) synthetase | H+ + ATP + L-Aspartate + tRNA(Asp) → PPi + AMP + Asp-tRNA(Asn) | cytosol | 6.1.1.23 | unknown gene | -
rxn11595: L-Aspartyl-tRNA(Asn) amidotransferase | ATP + H2O + L-Asparagine + Asp-tRNA(Asn) → H+ + ADP + Phosphate + L-Glutamate + Asn-tRNA(Asn) | cytosol | 6.3.5.6 | smc01350 and smc01352 and smc01353 | -
rxn06436: L-Glutamyl-tRNA(Gln) synthetase | H+ + ATP + L-Glutamate + tRNA(Gln) → PPi + AMP + Glu-tRNA(Gln) | cytosol | 6.1.1.24 | unknown gene | -
rxn10534: L-Glutamyl-tRNA(Gln) amidotransferase | ATP + H2O + L-Glutamine + Glu-tRNA(Gln) → H+ + ADP + Phosphate + L-Glutamate + Gln-tRNA(Gln) | cytosol | 6.3.5.7 | smc01350 and smc01352 and smc01353 | -
rxn06936: L-Aspartyl-tRNA(Asp) synthetase | H+ + ATP + L-Aspartate + tRNA(Asp) → PPi + AMP + L-Aspartyl-tRNA(Asp) | cytosol | 6.1.1.12, 6.1.1.23 | smc01756 | -
rxn06435: L-Cysteinyl-tRNA(Cys) synthetase | H+ + ATP + L-Cysteine + tRNA(Cys) → PPi + AMP + L-Cysteinyl-tRNA(Cys) | cytosol | 6.1.1.16 | smc02551 | -
rxn06438: L-Glycyl-tRNA(Gly) synthetase | Glycine + H+ + ATP + tRNA(Gly) → PPi + AMP + Glycyl-tRNA(Gly) | cytosol | 6.1.1.14 | smc00851 and smc00855 | -
rxn06440: L-Isoleucyl:tRNA(Ile) synthetase | H+ + ATP + L-Isoleucine + tRNA(Ile) → PPi + AMP + L-Isoleucyl-tRNA(Ile) | cytosol | 6.1.1.5 | smc00908 | -
rxn06441: L-Leucyl-tRNA(Leu) synthetase | H+ + ATP + L-Leucine + tRNA(Leu) → PPi + AMP + L-Leucyl-tRNA | cytosol | 6.1.1.4 | smc02804 | -
rxn06442: L-Lysyl-tRNA(Lys) synthetase | H+ + ATP + L-Lysine + tRNA(Lys) → PPi + AMP + L-Lysyl-tRNA | cytosol | 6.1.1.6 | smc03173 | -
rxn06443: L-Methionyl-tRNA(Met) synthetase | H+ + ATP + L-Methionine + tRNA(Met) → PPi + AMP + L-Methionyl-tRNA | cytosol | 6.1.1.10 | smc01192 | -
rxn06444: L-Phenylalanyl-tRNA(Phe) synthetase | H+ + ATP + L-Phenylalanine + tRNA(Phe) → PPi + AMP + L-Phenylalanyl-tRNA(Phe) | cytosol | 6.1.1.20 | smc00365 and smc00366 | -
rxn06445: L-Prolyl-tRNA(Pro) synthetase | H+ + ATP + L-Proline + tRNA(Pro) → PPi + AMP + L-Prolyl-tRNA(Pro) | cytosol | 6.1.1.15 | smc01934 | -
rxn06446: L-Seryl-tRNA(Ser) synthetase | H+ + ATP + L-Serine + tRNA(Ser) → PPi + AMP + L-Seryl-tRNA(Ser) | cytosol | 6.1.1.11 | smc02064 | -
rxn06447: L-Threonyl-tRNA(Thr) synthetase | L-Threonine + H+ + ATP + tRNA(Thr) → PPi + AMP + L-Threonyl-tRNA(Thr) | cytosol | 6.1.1.3 | smc01010 | -
rxn06448: L-Tryptophanyl-tRNA(Trp) synthetase | H+ + ATP + L-Tryptophan + tRNA(Trp) → PPi + AMP + L-Tryptophanyl-tRNA(Trp) | cytosol | 6.1.1.2 | smc01121 | -
rxn06280: L-Tyrosyl-tRNA(Tyr) synthetase | H+ + ATP + L-Tyrosine + tRNA(Tyr) → PPi + AMP + L-Tyrosyl-tRNA(Tyr) | cytosol | 6.1.1.1 | smc00526 | -
rxn06449: L-Valyl-tRNA(Val) synthetase | H+ + ATP + L-Valine + tRNA(Val) → PPi + AMP + L-Valyl-tRNA(Val) | cytosol | 6.1.1.9 | smc02080 | -
rxn06439: L-Histidyl-tRNA(His) synthetase | H+ + ATP + L-Histidine + tRNA(His) → PPi + AMP + L-Histidyl-tRNA(His) | cytosol | 6.1.1.21 | smc00919 | -

Genes: smc00475, smc02073, smc01350, smc01352, smc01353, smc01756, smc02551, smc00851, smc00855, smc00908, smc02804, smc03173, smc01192, smc00365, smc00366, smc01934, smc02064, smc01010, smc01121, smc00526, smc02080, smc00919